626935.0 (lanl/friendlyNets): Propanoate metabolism
Organism: Collinsella tanakaei
3 reactions and 5 genes.
The model file names no subsystems; reactions are grouped by the subsystem or pathway that their identifiers have in BiGG, VMH, KEGG or MetaCyc, so a group may be only a fragment of its pathway.

1. propanoyl-CoA:formate C-propanoyltransferase, EC 2.3.1.-, 2.3.1.54
   CoA + 2-Oxobutyrate <-> Propionyl-CoA + Formate  (cytosol)
   Genes: PWM20909.1

2. aldose reductase (methylglyoxal), EC 1.1.1.-
   2-Oxopropanal + NADPH + H+ <-> Acetol + NADP  (cytosol)
   Genes: PWM13668.1

3. Propane-1,3-diol:NAD+ 1-oxidoreductase, EC 1.1.1.1, 1.1.1.202
   Propanal + NADH + H+ <-> Optal + NAD  (cytosol)
   Genes: PWM15978.1 or PWM14633.1 or PWM13129.1

Genes: PWM20909.1, PWM13668.1, PWM15978.1, PWM14633.1, PWM13129.1